# Metabolic pathways - Delphinus delphis (saddleback dolphin) (part 11 of 13)
KEGG pathway ddp01100
Organism: Delphinus delphis (saddleback dolphin) (Eukaryotes > Animals > Mammals > Artiodactyla)
Derived from the reference map by orthology, which does not show that the pathway is active here.

## Further reactions
NORint <=> NOR2 antigen. UDP-D-galactose + NORint <=> UDP + NOR2 antigen (R11377, EC 2.4.1.228). Catalysed by lactosylceramide 4-alpha-galactosyltransferase: A4GALT.
Lactosylceramide <=> iGb3-Cer. UDP-D-galactose + Lactosylceramide <=> UDP + iGb3-Cer (R11320, EC 2.4.1.87). Catalysed by alpha-1,3-galactosyltransferase 2: A3GALT2 (132425180).
GM3 <=> GM2. UDP-N-acetyl-D-galactosamine + GM3 <=> UDP + GM2 (R05939, EC 2.4.1.92). Catalysed by (N-Acetylneuraminyl)-galactosylglucosylceramide N-acetylgalactosaminyltransferase: B4GALNT1 (132433822).
GM2 <=> GM1. UDP-D-galactose + GM2 <=> UDP + GM1 (R05941, EC 2.4.1.62). Catalysed by ganglioside galactosyltransferase: B3GALT4 (132432097).
GM1 <=> GD1a. CMP-N-acetylneuraminate + GM1 <=> CMP + GD1a (R05942, EC 2.4.3.2). Catalysed by beta-galactoside alpha-2,3-sialyltransferase (sialyltransferase 4A): ST3GAL1; beta-galactoside alpha-2,3-sialyltransferase (sialyltransferase 4B): ST3GAL2.
GD1a <=> GT1a. CMP-N-acetylneuraminate + GD1a <=> CMP + GT1a (R05943, EC 2.4.3.-). Catalysed by alpha-N-acetyl-neuraminate alpha-2,8-sialyltransferase (sialyltransferase 8E): ST8SIA5.
GM2 <=> GM1. GM1 + H2O <=> GM2 + D-Galactose (R06010, EC 3.2.1.23). Catalysed by beta-galactosidase: GLB1.
GM3 <=> GM2. GM2 + H2O <=> GM3 + N-Acetyl-D-galactosamine (R06004, EC 3.2.1.52). Catalysed by hexosaminidase: HEXA, HEXB.
GD3 <=> GD2. UDP-N-acetyl-D-galactosamine + GD3 <=> UDP + GD2 (R05946, EC 2.4.1.92). Catalysed by (N-Acetylneuraminyl)-galactosylglucosylceramide N-acetylgalactosaminyltransferase: B4GALNT1.
GD2 <=> GD1b. UDP-D-galactose + GD2 <=> UDP + GD1b (R05948, EC 2.4.1.62). Catalysed by ganglioside galactosyltransferase: B3GALT4.
GD1b <=> GT1b. CMP-N-acetylneuraminate + GD1b <=> CMP + GT1b (R05949, EC 2.4.3.2). Catalysed by beta-galactoside alpha-2,3-sialyltransferase (sialyltransferase 4A): ST3GAL1; beta-galactoside alpha-2,3-sialyltransferase (sialyltransferase 4B): ST3GAL2.
GT1b <=> GQ1b. CMP-N-acetylneuraminate + GT1b <=> CMP + GQ1b (R05950, EC 2.4.99.-). Catalysed by alpha-N-acetyl-neuraminate alpha-2,8-sialyltransferase (sialyltransferase 8E): ST8SIA5.
GT3 <=> GT2. UDP-N-acetyl-D-galactosamine + GT3 <=> UDP + GT2 (R05952, EC 2.4.1.92). Catalysed by (N-Acetylneuraminyl)-galactosylglucosylceramide N-acetylgalactosaminyltransferase: B4GALNT1.
GT2 <=> GT1c. UDP-D-galactose + GT2 <=> UDP + GT1c (R05953, EC 2.4.1.62). Catalysed by ganglioside galactosyltransferase: B3GALT4.
Choline phosphate <=> Choline. Choline phosphate + H2O <=> Choline + Orthophosphate (R06871, EC 3.1.3.75). Catalysed by phosphoethanolamine/phosphocholine phosphatase: PHOSPHO1 (132415021).
Phosphatidylethanolamine <=> Phosphatidate. Phosphatidylethanolamine + H2O <=> Ethanolamine + Phosphatidate (R02051, EC 3.1.4.4). Catalysed by phospholipase D1/2: PLD2, PLD1; phospholipase D3/4: PLD3, PLD4.
Phosphatidylethanolamine <=> Phosphatidylserine. Phosphatidylethanolamine + L-Serine <=> Phosphatidylserine + Ethanolamine (R07376, EC 2.7.8.29). Catalysed by phosphatidylserine synthase 2: PTDSS2 (132430207).
CDP-diacylglycerol <=> Phosphatidylglycerophosphate. CDP-diacylglycerol + sn-Glycerol 3-phosphate <=> CMP + Phosphatidylglycerophosphate (R01801, EC 2.7.8.5). Catalysed by CDP-diacylglycerol---glycerol-3-phosphate 3-phosphatidyltransferase: PGS1 (132414726).
CDP-diacylglycerol + Phosphatidylglycerol <=> Cardiolipin. Phosphatidylglycerol + CDP-diacylglycerol <=> Cardiolipin + CMP (R02030, EC 2.7.8.41). Catalysed by cardiolipin synthase (CMP-forming): CRLS1 (132437784).
D-Glucose 6-phosphate <=> D-Glucose. ATP + D-Glucose <=> ADP + D-Glucose 6-phosphate (R00299, EC 2.7.1.1, 2.7.1.2). Catalysed by hexokinase: HK3, HK2, HK1, HKDC1; glucokinase: GCK.
D-Glucose 6-phosphate <=> D-Glucose. D-Glucose 6-phosphate + H2O <=> D-Glucose + Orthophosphate (R00303, EC 3.1.3.9). Catalysed by glucose-6-phosphatase: G6PC1, G6PC3.
D-Glucose 6-phosphate <=> D-Fructose 6-phosphate (R00771, EC 5.3.1.9). Catalysed by glucose-6-phosphate isomerase: GPI.
D-Glucose 6-phosphate <=> 1D-myo-Inositol 3-phosphate (R07324, EC 5.5.1.4). Catalysed by myo-inositol-1-phosphate synthase: ISYNA1 (132422904).
D-Ornithine <=> 5-Amino-2-oxopentanoic acid. D-Ornithine + H2O + Oxygen <=> 5-Amino-2-oxopentanoic acid + Ammonia + Hydrogen peroxide (R02457, EC 1.4.3.3). Catalysed by D-amino-acid oxidase: DAO.
Lactosylceramide <=> Glucosylceramide. Lactosylceramide + H2O <=> Glucosylceramide + D-Galactose (R03355, EC 3.2.1.23). Catalysed by beta-galactosidase: GLB1.
Lactosylceramide <=> GA2. UDP-N-acetyl-D-galactosamine + Lactosylceramide <=> UDP + GA2 (R05938, EC 2.4.1.92). Catalysed by (N-Acetylneuraminyl)-galactosylglucosylceramide N-acetylgalactosaminyltransferase: B4GALNT1.
GA2 <=> Asialo-GM1. UDP-D-galactose + GA2 <=> UDP + Asialo-GM1 (R05956, EC 2.4.1.62). Catalysed by ganglioside galactosyltransferase: B3GALT4.
Asialo-GM1 <=> GM1b. CMP-N-acetylneuraminate + Asialo-GM1 <=> CMP + GM1b (R05957, EC 2.4.3.2). Catalysed by beta-galactoside alpha-2,3-sialyltransferase (sialyltransferase 4A): ST3GAL1; beta-galactoside alpha-2,3-sialyltransferase (sialyltransferase 4B): ST3GAL2.
GM1b <=> GD1c. CMP-N-acetylneuraminate + GM1b <=> CMP + GD1c (R05958). Catalysed by alpha-N-acetyl-neuraminate alpha-2,8-sialyltransferase (sialyltransferase 8E): ST8SIA5.
Lactosylceramide <=> Lactosylceramide sulfate. 3'-Phosphoadenylyl sulfate + Lactosylceramide <=> Adenosine 3',5'-bisphosphate + Lactosylceramide sulfate (R12960, EC 2.8.2.11). Catalysed by galactosylceramide sulfotransferase: GAL3ST1.
Lactosylceramide sulfate <=> Gangliotriaosylceramide-II3 sulfate. UDP-N-acetyl-D-galactosamine + Lactosylceramide sulfate <=> UDP + Gangliotriaosylceramide-II3 sulfate (R12962, EC 2.4.1.92). Catalysed by (N-Acetylneuraminyl)-galactosylglucosylceramide N-acetylgalactosaminyltransferase: B4GALNT1.
Lactosylceramide sulfate <=> Gangliotriaosylceramide-II3 sulfate. Gangliotriaosylceramide-II3 sulfate + H2O <=> Lactosylceramide sulfate + N-Acetyl-D-galactosamine (R12963, EC 3.2.1.52). Catalysed by hexosaminidase: HEXA, HEXB.
Lactosylceramide <=> Lactosylceramide sulfate. Lactosylceramide sulfate + H2O <=> Lactosylceramide + Sulfate (R12961, EC 3.1.6.8). Catalysed by arylsulfatase A: ARSA.
Glutathione <=> Cys-Gly. Glutathione + H2O <=> Cys-Gly + L-Glutamate (R00494, EC 3.4.19.13). Catalysed by gamma-glutamyltranspeptidase / glutathione hydrolase: GGT6 (132414256), GGT7 (132438517); gamma-glutamyltranspeptidase / glutathione hydrolase / leukotriene-C4 hydrolase: GGT1 (132436044), GGT5 (132436046).
Cys-Gly <=> Glycine + L-Cysteine. Cys-Gly + H2O <=> L-Cysteine + Glycine (R00899, EC 3.4.11.1, 3.4.11.2). Catalysed by aminopeptidase N: ANPEP (132420727); cytosol aminopeptidase: LAP3 (132426060).
Glutathione <=> (5-L-Glutamyl)-L-amino acid. Glutathione + L-Amino acid <=> Cys-Gly + (5-L-Glutamyl)-L-amino acid (R01262, EC 2.3.2.2). Catalysed by gamma-glutamyltranspeptidase / glutathione hydrolase: GGT6, GGT7; gamma-glutamyltranspeptidase / glutathione hydrolase / leukotriene-C4 hydrolase: GGT1, GGT5.
(5-L-Glutamyl)-L-amino acid <=> 5-Oxoproline. (5-L-Glutamyl)-L-amino acid <=> 5-Oxoproline + L-Amino acid (R03749, EC 4.3.2.9). Catalysed by gamma-glutamylcyclotransferase: GGCT.
Glutathione <=> R-S-Glutathione. RX + Glutathione <=> Halide + R-S-Glutathione (R03522, EC 2.5.1.18). Catalysed by glutathione S-transferase: 132421842, MGST2 (132425308), 132431927, GSTA4 (132431928), 132431930, MGST1 (132433520), 132434985, 132436049, 132436425, 132436426, 132436541, MGST3 (132439021), 132439639, GSTO2 (132439640); prostaglandin-H2 D-isomerase / glutathione transferase: HPGDS (132425287); glutathione S-transferase kappa 1: GSTK1 (132431261); glutathione S-transferase P: GSTP1 (132429297), 132429298; glutathione transferase: LANCL1 (132428393).
R-S-Glutathione <=> R-S-Cysteinylglycine. R-S-Glutathione + H2O <=> R-S-Cysteinylglycine + L-Glutamate (R03916, EC 2.3.2.2). Catalysed by gamma-glutamyltranspeptidase / glutathione hydrolase: GGT6, GGT7; gamma-glutamyltranspeptidase / glutathione hydrolase / leukotriene-C4 hydrolase: GGT1, GGT5.
R-S-Cysteinylglycine <=> S-Substituted L-cysteine. R-S-Cysteinylglycine + H2O <=> S-Substituted L-cysteine + Glycine (R04951, EC 3.4.11.1, 3.4.11.2). Catalysed by aminopeptidase N: ANPEP; cytosol aminopeptidase: LAP3.
S-Substituted L-cysteine <=> S-Substituted N-acetyl-L-cysteine. Acetyl-CoA + S-Substituted L-cysteine <=> CoA + S-Substituted N-acetyl-L-cysteine (R04950, EC 2.3.1.80). Catalysed by N-acetyltransferase 8: NAT8 (132434795).
Glutathione disulfide <=> Glutathione. 2 Glutathione + NADP+ <=> Glutathione disulfide + NADPH + H+ (R00115, EC 1.8.1.7). Catalysed by glutathione reductase (NADPH): GSR (132417472).
Glutathione <=> 5-Oxoproline + Cys-Gly. Glutathione <=> Cys-Gly + 5-Oxoproline (R11861, EC 4.3.2.7). Catalysed by glutathione-specific gamma-glutamylcyclotransferase: 132414933, CHAC1 (132420529), CHAC2 (132434908).
Glutathione disulfide <=> Glutathione. Hydrogen peroxide + 2 Glutathione <=> Glutathione disulfide + 2 H2O (R00274, EC 1.11.1.9). Catalysed by glutathione peroxidase: GPX2 (132419518), GPX7 (132420582), GPX8 (132422238), GPX3 (132423141), GPX1 (132432288), 132432717, 132432752.
Glutathione disulfide <=> Glutathione. Insulin + 2 Glutathione <=> Reduced insulin + Glutathione disulfide (R02824, EC 1.8.4.2). Catalysed by protein-disulfide reductase (glutathione): TXNDC12 (132432050).
Glutathione disulfide <=> Glutathione. Lipid hydroperoxide + 2 Glutathione <=> Lipid + Glutathione disulfide + 2 H2O (R03167, EC 1.11.1.12). Catalysed by phospholipid-hydroperoxide glutathione peroxidase: GPX4 (132421706).
Glutathione disulfide <=> Glutathione. Protein dithiol + Glutathione disulfide <=> Protein disulfide + 2 Glutathione (R03915, EC 1.8.4.2). Catalysed by protein-disulfide reductase (glutathione): TXNDC12.
Glutathione disulfide <=> Glutathione. 2 Glutathione + ROOH <=> Glutathione disulfide + H2O + ROH (R12578, EC 1.11.1.27). Catalysed by peroxiredoxin 6: PRDX6.
Lc4Cer <=> 3'-isoLM1. CMP-N-acetylneuraminate + Lc4Cer <=> CMP + 3'-isoLM1 (R06153, EC 2.4.3.6). Catalysed by N-acetyllactosaminide alpha-2,3-sialyltransferase (sialyltransferase 6): ST3GAL3 (132431274); beta-galactoside alpha-2,3-sialyltransferase (sialyltransferase 4C): ST3GAL4 (132429420).
Lc4Cer <=> IV2Fuc-Lc4Cer. GDP-L-fucose + Lc4Cer <=> GDP + IV2Fuc-Lc4Cer (R06156, EC 2.4.1.69). Catalysed by galactoside 2-L-fucosyltransferase 1/2: FUT2 (132416915), 132417019, FUT1 (132417133).
Lc4Cer <=> (Gal)3 (Glc)1 (GlcNAc)1 (Cer)1. UDP-D-galactose + Lc4Cer <=> UDP + G00038 (R06169, EC 2.4.1.87). Catalysed by N-acetyllactosaminide 3-alpha-galactosyltransferase: GGTA1 (132427100).
(Gal)3 (Glc)1 (GlcNAc)1 (Cer)1 <=> Type IB glycolipid. GDP-L-fucose + G00038 <=> GDP + Type IB glycolipid (R06170, EC 2.4.1.69). Catalysed by galactoside 2-L-fucosyltransferase 1/2: FUT2, 132417019, FUT1.
Paragloboside <=> nLc5Cer. UDP-N-acetyl-D-glucosamine + Paragloboside <=> UDP + nLc5Cer (R05975, EC 2.4.1.149). Catalysed by N-acetyllactosaminide beta-1,3-N-acetylglucosaminyltransferase: B3GNT2 (132434870); beta-1,3-N-acetylglucosaminyltransferase 3: B3GNT3 (132422917); beta-1,3-N-acetylglucosaminyltransferase 4: B3GNT4 (132436457).
nLc5Cer <=> nLc6Cer. UDP-D-galactose + nLc5Cer <=> UDP + nLc6Cer (R06033, EC 2.4.1.-). Catalysed by beta-1,4-galactosyltransferase 1: B4GALT1; beta-1,4-galactosyltransferase 3: B4GALT3; beta-1,4-galactosyltransferase 4: B4GALT4.
nLc6Cer <=> (Gal)3 (Glc)1 (GlcNAc)3 (Cer)1. UDP-N-acetyl-D-glucosamine + nLc6Cer <=> UDP + G00077 (R06189, EC 2.4.1.150). Catalysed by N-acetyllactosaminide beta-1,6-N-acetylglucosaminyltransferase: 132432835, 132432836.
Paragloboside <=> IV3Gala-nLc4-Cer. UDP-D-galactose + Paragloboside <=> UDP + IV3Gala-nLc4-Cer (R05978, EC 2.4.1.87). Catalysed by N-acetyllactosaminide 3-alpha-galactosyltransferase: GGTA1.
IV3Gala-nLc4-Cer <=> Type II B antigen. GDP-L-fucose + IV3Gala-nLc4-Cer <=> GDP + Type II B antigen (R06027, EC 2.4.1.-). Catalysed by galactoside 2-L-fucosyltransferase 1/2: FUT2, 132417019, FUT1.
Paragloboside <=> IV2Fuc-nLc4Cer. GDP-L-fucose + Paragloboside <=> GDP + IV2Fuc-nLc4Cer (R06024, EC 2.4.1.69). Catalysed by galactoside 2-L-fucosyltransferase 1/2: FUT2, 132417019, FUT1.
IV2Fuc-nLc4Cer <=> III3,IV2Fuc-nLc4Cer. GDP-L-fucose + IV2Fuc-nLc4Cer <=> GDP + III3,IV2Fuc-nLc4Cer (R06095, EC 2.4.1.152, 2.4.1.65). Catalysed by 4-galactosyl-N-acetylglucosaminide 3-alpha-L-fucosyltransferase: FUT9 (132437348); galactoside alpha-1,3-fucosyltransferase 5: 132421745.
Paragloboside <=> III3Fuc-nLc4Cer. GDP-L-fucose + Paragloboside <=> GDP + III3Fuc-nLc4Cer (R06025, EC 2.4.1.152, 2.4.1.65). Catalysed by 4-galactosyl-N-acetylglucosaminide 3-alpha-L-fucosyltransferase: FUT9; galactoside alpha-1,3-fucosyltransferase 5: 132421745.
Paragloboside <=> IV4Gala-nLc4-Cer. UDP-D-galactose + Paragloboside <=> UDP + IV4Gala-nLc4-Cer (R11375, EC 2.4.1.228). Catalysed by lactosylceramide 4-alpha-galactosyltransferase: A4GALT.
Paragloboside <=> PX2. UDP-N-acetyl-D-galactosamine + Paragloboside <=> UDP + PX2 (R11378, EC 2.4.1.79). Catalysed by galactosylgalactosylglucosylceramide beta-D-acetylgalactosaminyltransferase: 132413402, B3GALNT1.
L-Fucose <=> L-Fucono-1,5-lactone. L-Fucose + NAD+ <=> L-Fucono-1,5-lactone + NADH + H+ (R08926, EC 1.1.1.122). Catalysed by D-threo-aldose 1-dehydrogenase: HSD17B14.
Dolichyl diphosphate <=> Dolichyl phosphate. Dolichyl diphosphate + H2O <=> Dolichyl phosphate + Orthophosphate (R01004, EC 3.6.1.43). Catalysed by dolichyldiphosphatase: DOLPP1 (132427011).
Peptide <=> L-Proline. Peptide + H2O <=> L-Proline + Peptide (R00135, EC 3.4.11.5). Catalysed by cytosol aminopeptidase: LAP3.
Pyridoxal <=> Pyridoxal phosphate. Pyridoxal phosphate + H2O <=> Pyridoxal + Orthophosphate (R00173, EC 3.1.3.74). Catalysed by pyridoxal phosphate phosphatase PHOSPHO2: 132421383, PHOSPHO2.
P1,P3-Bis(5'-adenosyl) triphosphate <=> ADP. P1,P3-Bis(5'-adenosyl) triphosphate + H2O <=> ADP + AMP (R00187, EC 3.6.1.29). Catalysed by bis(5'-adenosyl)-triphosphatase: FHIT (132432420); ectonucleotide pyrophosphatase/phosphodiesterase family member 4: ENPP4 (132431953).
4-Hydroxy-2-oxoglutarate <=> Glyoxylate. 4-Hydroxy-2-oxoglutarate <=> Pyruvate + Glyoxylate (R00470, EC 4.1.3.16). Catalysed by 4-hydroxy-2-oxoglutarate aldolase: HOGA1.
L-Asparagine <=> L-Aspartate. L-Asparagine + H2O <=> L-Aspartate + Ammonia (R00485, EC 3.5.1.1). Catalysed by L-asparaginase / beta-aspartyl-peptidase: ASRGL1 (132429978).
L-Asparagine <=> L-Aspartate. ATP + L-Aspartate + L-Glutamine + H2O <=> AMP + Diphosphate + L-Asparagine + L-Glutamate (R00578, EC 6.3.5.4). Catalysed by asparagine synthase (glutamine-hydrolysing): ASNS (132431025).
ITP <=> IDP. ITP + H2O <=> IDP + Orthophosphate (R00719, EC 3.6.1.5). Catalysed by apyrase: ENTPD8, ENTPD3, ENTPD1.
IDP <=> IMP. IDP + H2O <=> IMP + Orthophosphate (R00961, EC 3.6.1.5, 3.6.1.6, 3.6.1.64). Catalysed by apyrase: ENTPD8, ENTPD3, ENTPD1; ectonucleoside triphosphate diphosphohydrolase 5/6: ENTPD5, ENTPD6; ectonucleoside triphosphate diphosphohydrolase 4: ENTPD4; U8 snoRNA-decapping enzyme: NUDT16 (132424323).
ITP <=> IMP. ITP + H2O <=> IMP + Diphosphate (R00720, EC 3.6.1.66). Catalysed by XTP/dITP diphosphohydrolase: ITPA.
ITP <=> IDP. ATP + IDP <=> ADP + ITP (R00722, EC 2.7.4.6). Catalysed by nucleoside-diphosphate kinase: 132414794, 132414795, NME6, NME4, NME3, NME7; adenylate/nucleoside-diphosphate kinase: AK9.
Ethanol <=> Acetaldehyde. Ethanol + NADP+ <=> Acetaldehyde + NADPH + H+ (R00746, EC 1.1.1.2). Catalysed by alcohol dehydrogenase (NADP+): AKR1A1.
Ethanol <=> Acetaldehyde. Ethanol + NAD+ <=> Acetaldehyde + NADH + H+ (R00754, EC 1.1.1.1). Catalysed by S-(hydroxymethyl)glutathione dehydrogenase / alcohol dehydrogenase: 132425754; alcohol dehydrogenase 1/7: 132425753; alcohol dehydrogenase 4: 132425677.
D-Sorbitol <=> D-Fructose. D-Sorbitol + NAD+ <=> D-Fructose + NADH + H+ (R00875, EC 1.1.1.14). Catalysed by L-iditol 2-dehydrogenase: SORD.
beta-Alanyl-L-arginine <=> beta-Alanine. ATP + L-Arginine + beta-Alanine <=> ADP + Orthophosphate + beta-Alanyl-L-arginine (R00912, EC 6.3.2.11). Catalysed by carnosine synthase: CARNS1.
P1,P4-Bis(5'-uridyl) tetraphosphate <=> UTP. P1,P4-Bis(5'-uridyl) tetraphosphate + H2O <=> UTP + UMP (R00969, EC 3.6.1.17). Catalysed by bis(5'-nucleosidyl)-tetraphosphatase: NUDT2.
Dolichyl phosphate D-mannose <=> GDP-mannose + Dolichyl phosphate. GDP-mannose + Dolichyl phosphate <=> GDP + Dolichyl phosphate D-mannose (R01009, EC 2.4.1.83). Catalysed by dolichol-phosphate mannosyltransferase: DPM1 (132439005); dolichol phosphate-mannose biosynthesis regulatory protein: DPM2; dolichol-phosphate mannosyltransferase subunit 3: DPM3 (132422897).
D-Ribose <=> D-Ribose 5-phosphate. ATP + D-Ribose <=> ADP + D-Ribose 5-phosphate (R01051, EC 2.7.1.15). Catalysed by ribokinase: RBKS (132435022).
ADP-ribose <=> D-Ribose 5-phosphate. ADP-ribose + H2O <=> AMP + D-Ribose 5-phosphate (R01054, EC 3.6.1.13, 3.6.1.53). Catalysed by manganese-dependent ADP-ribose/CDP-alcohol diphosphatase: ADPRM (132414535); ADP-ribose diphosphatase / 8-oxo-dGDP phosphatase / ADP-D-ribose pyrophosphorylase: NUDT5 (132421036); ADP-ribose diphosphatase: NUDT9 (132425716).
Histamine <=> L-Histidine. L-Histidine <=> Histamine + CO2 (R01167, EC 4.1.1.22). Catalysed by histidine decarboxylase: HDC (132419691).
P1,P4-Bis(5'-guanosyl) tetraphosphate <=> GTP. P1,P4-Bis(5'-guanosyl) tetraphosphate + H2O <=> GTP + GMP (R01232, EC 3.6.1.17). Catalysed by bis(5'-nucleosidyl)-tetraphosphatase: NUDT2.
2-Oxosuccinamate <=> Oxaloacetate. 2-Oxosuccinamate + H2O <=> Oxaloacetate + Ammonia (R00348, EC 3.5.1.3). Catalysed by omega-amidase: NIT2.
Acyl-[acyl-carrier protein] <=> trans-2,3-Dehydroacyl-[acyl-carrier protein]. Acyl-[acyl-carrier protein] + NADP+ <=> trans-2,3-Dehydroacyl-[acyl-carrier protein] + NADPH + H+ (R01404, EC 1.3.1.-). Catalysed by fatty acid synthase, animal type: FASN; mitochondrial enoyl-[acyl-carrier protein] reductase / trans-2-enoyl-CoA reductase: MECR.
D-Xylose <=> Xylitol. Xylitol + NADP+ <=> D-Xylose + NADPH + H+ (R01431, EC 1.1.1.21). Catalysed by aldehyde reductase: 132430539, 132431216.
Cob(I)alamin <=> Cobamide coenzyme. ATP + Cob(I)alamin <=> Triphosphate + Cobamide coenzyme (R01492, EC 2.5.1.17). Catalysed by cob(I)alamin adenosyltransferase: MMAB.
Deoxycytidine <=> dCMP. dCMP + H2O <=> Deoxycytidine + Orthophosphate (R01664, EC 3.1.3.5, 3.1.3.89). Catalysed by 5'-nucleotidase: NT5C, NT5M, NT5C1A, NT5DC4, NT5C1B, NT5C2; 5'-deoxynucleotidase: HDDC2; 5'-nucleotidase: NT5E.
Deoxycytidine <=> dCMP. ATP + Deoxycytidine <=> ADP + dCMP (R01666, EC 2.7.1.74). Catalysed by deoxycitidine/deoxyadenosine/deoxyguanosine kinase: DCK.
Butanoic acid <=> Butanoyl-CoA. ATP + Butanoic acid + CoA <=> AMP + Diphosphate + Butanoyl-CoA (R01176, EC 6.2.1.2). Catalysed by medium-chain acyl-CoA synthetase: ACSM3 (132438056); medium-chain acyl-CoA ligase / lipoate-activating enzyme: 132438051, 132438053.
Pyridoxal <=> 4-Pyridoxate. Pyridoxal + Oxygen + H2O <=> 4-Pyridoxate + Hydrogen peroxide (R01709, EC 1.2.3.1). Catalysed by aldehyde oxidase: AOX1.
Pyridoxal <=> Pyridoxamine. Pyridoxamine + H2O + Oxygen <=> Pyridoxal + Ammonia + Hydrogen peroxide (R01710, EC 1.4.3.5). Catalysed by pyridoxamine 5'-phosphate oxidase: PNPO.
Pyridoxal <=> Pyridoxine. Pyridoxine + Oxygen <=> Pyridoxal + Hydrogen peroxide (R01711, EC 1.4.3.5). Catalysed by pyridoxamine 5'-phosphate oxidase: PNPO.
(R)-S-Lactoylglutathione <=> (R)-Lactate. (R)-S-Lactoylglutathione + H2O <=> Glutathione + (R)-Lactate (R01736, EC 3.1.2.6). Catalysed by hydroxyacylglutathione hydrolase: HAGH (132437902).
D-Sorbitol <=> alpha-D-Glucose. D-Sorbitol + NADP+ <=> alpha-D-Glucose + NADPH + H+ (R01787, EC 1.1.1.21). Catalysed by aldehyde reductase: 132430539, 132431216.
Sedoheptulose <=> Sedoheptulose 7-phosphate. ATP + Sedoheptulose <=> ADP + Sedoheptulose 7-phosphate (R01844, EC 2.7.1.14). Catalysed by sedoheptulokinase: SHPK (132414396).
D-Glucosamine <=> D-Glucosamine 6-phosphate. ATP + D-Glucosamine <=> ADP + D-Glucosamine 6-phosphate (R01961, EC 2.7.1.1). Catalysed by hexokinase: HK3, HK2, HK1, HKDC1.
Histamine <=> Imidazole-4-acetaldehyde. Histamine + Oxygen + H2O <=> Imidazole-4-acetaldehyde + Ammonia + Hydrogen peroxide (R02150, EC 1.4.3.22). Catalysed by diamine oxidase: AOC1.
Imidazole-4-acetaldehyde <=> Imidazole-4-acetate. Imidazole-4-acetaldehyde + NAD+ + H2O <=> Imidazole-4-acetate + NADH + H+ (R04065, EC 1.2.1.3). Catalysed by aldehyde dehydrogenase (NAD+): ALDH3A2, ALDH1B1, ALDH2; aldehyde dehydrogenase family 9 member A1: ALDH9A1; aldehyde dehydrogenase family 7 member A1: ALDH7A1.
Histamine <=> N-Methylhistamine. S-Adenosyl-L-methionine + Histamine <=> S-Adenosyl-L-homocysteine + N-Methylhistamine (R02155, EC 2.1.1.8). Catalysed by histamine N-methyltransferase: HNMT (132428661).
N-Methylhistamine <=> Methylimidazole acetaldehyde. N-Methylhistamine + H2O + Oxygen <=> Methylimidazole acetaldehyde + Ammonia + Hydrogen peroxide (R04674, EC 1.4.3.22, 1.4.3.4). Catalysed by monoamine oxidase: MAOA, MAOB; diamine oxidase: AOC1.
Methylimidazole acetaldehyde <=> Methylimidazoleacetic acid. Methylimidazole acetaldehyde + NAD+ + H2O <=> Methylimidazoleacetic acid + NADH + H+ (R04996, EC 1.2.1.5). Catalysed by aldehyde dehydrogenase (NAD(P)+): ALDH3A1, 132429299, ALDH3B1.
5alpha-Pregnane-3,20-dione <=> Progesterone. 5alpha-Pregnane-3,20-dione + NADP+ <=> Progesterone + NADPH + H+ (R02208, EC 1.3.1.22). Catalysed by 3-oxo-5-alpha-steroid 4-dehydrogenase 1: SRD5A1; 3-oxo-5-alpha-steroid 4-dehydrogenase 2: SRD5A2; 3-oxo-5-alpha-steroid 4-dehydrogenase 3 / polyprenol reductase: 132419852, SRD5A3.
Prostaglandin H2 <=> Prostaglandin G2. Prostaglandin H2 + Acceptor + H2O <=> Prostaglandin G2 + Reduced acceptor (R00073, EC 1.14.99.1). Catalysed by prostaglandin-endoperoxide synthase 1: PTGS1 (132427092); prostaglandin-endoperoxide synthase 2: PTGS2 (132424082).
Prostaglandin G2 <=> Arachidonate. Arachidonate + 2 Oxygen <=> Prostaglandin G2 (R01590, EC 1.14.99.1). Catalysed by prostaglandin-endoperoxide synthase 1: PTGS1; prostaglandin-endoperoxide synthase 2: PTGS2.
Arachidonate <=> Phosphatidylcholine. Phosphatidylcholine + H2O <=> 1-Acyl-sn-glycero-3-phosphocholine + Arachidonate (R01317, EC 3.1.1.4). Catalysed by secretory phospholipase A2: PLA2G5, 132413269, PLA2G12A, 132427932, PLA2G2F, PLA2G1B, PLA2G3, 132437674, PLA2G12B; phospholipase B1, membrane-associated: PLB1; cytosolic phospholipase A2: PLA2G4E, PLA2G4D, PLA2G4F, PLA2G4B, PLA2G4A; calcium-independent phospholipase A2: PLA2G6; HRAS-like suppressor 3: 132430009.
Arachidonate <=> 12(S)-HPETE. Arachidonate + Oxygen <=> 12(S)-HPETE (R01596, EC 1.13.11.31). Catalysed by arachidonate 12-lipoxygenase: ALOX12 (132414597).
12(S)-HPETE <=> Hepoxilin A3 (R07039, EC 5.4.4.7). Catalysed by hydroperoxy icosatetraenoate dehydratase/isomerase: ALOXE3 (132414265).
12(S)-HPETE <=> Hepoxilin B3 (R07040, EC 5.4.4.7). Catalysed by hydroperoxy icosatetraenoate dehydratase/isomerase: ALOXE3.
Arachidonate <=> 14,15-EET. Arachidonate + Oxygen + NADPH + H+ <=> 14,15-EET + NADP+ + H2O (R07048, EC 1.14.14.1). Catalysed by cytochrome P450 family 2 subfamily C: 132439707; cytochrome P450 family 2 subfamily J: CYP2J2 (132420770).
14,15-EET <=> 14,15-DHET. 14,15-EET + H2O <=> 14,15-DHET (R07108, EC 3.3.2.10). Catalysed by soluble epoxide hydrolase / lipid-phosphate phosphatase: EPHX2.
Arachidonate <=> 11,12-EET. Arachidonate + Oxygen + NADPH + H+ <=> 11,12-EET + NADP+ + H2O (R07050, EC 1.14.14.1). Catalysed by cytochrome P450 family 2 subfamily C: 132439707; cytochrome P450 family 2 subfamily J: CYP2J2; long-chain fatty acid omega-monooxygenase: 132431875, 132431929.
11,12-EET <=> 11,12-DHET. 11,12-EET + H2O <=> 11,12-DHET (R07109, EC 3.3.2.10). Catalysed by soluble epoxide hydrolase / lipid-phosphate phosphatase: EPHX2.
Arachidonate <=> 8,9-EET. Arachidonate + Oxygen + NADPH + H+ <=> 8,9-EET + NADP+ + H2O (R07051, EC 1.14.14.1). Catalysed by cytochrome P450 family 2 subfamily C: 132439707; cytochrome P450 family 2 subfamily J: CYP2J2.
8,9-EET <=> 8,9-DHET. 8,9-EET + H2O <=> 8,9-DHET (R07110, EC 3.3.2.10). Catalysed by soluble epoxide hydrolase / lipid-phosphate phosphatase: EPHX2.
Arachidonate <=> 5,6-EET. Arachidonate + Oxygen + NADPH + H+ <=> 5,6-EET + NADP+ + H2O (R07052, EC 1.14.14.1). Catalysed by cytochrome P450 family 2 subfamily C: 132439707; cytochrome P450 family 2 subfamily J: CYP2J2.
5,6-EET <=> 5,6-DHET. 5,6-EET + H2O <=> 5,6-DHET (R07111, EC 3.3.2.10). Catalysed by soluble epoxide hydrolase / lipid-phosphate phosphatase: EPHX2.
Arachidonate <=> 8(S)-HPETE. Arachidonate + Oxygen <=> 8(S)-HPETE (R07053, EC 1.13.11.-). Catalysed by arachidonate 15-lipoxygenase (second type) / 8-lipoxygenase (S-type): 132415124.
Prostaglandin H2 <=> Prostaglandin I2 (R02267, EC 5.3.99.4). Catalysed by prostacyclin synthase: PTGIS (132439020).
Prostaglandin D2 <=> Prostaglandin H2. Prostaglandin H2 <=> Prostaglandin D2 (R02266, EC 5.3.99.2). Catalysed by prostaglandin-H2 D-isomerase: PTGDS (132426455); prostaglandin-H2 D-isomerase / glutathione transferase: HPGDS.
Thromboxane A2 <=> Prostaglandin H2. Prostaglandin H2 <=> Thromboxane A2 (R02268, EC 5.3.99.5). Catalysed by thromboxane-A synthase: TBXAS1 (132430785).
Nicotinamide-beta-riboside <=> Nicotinamide. Nicotinamide-beta-riboside + Orthophosphate <=> Nicotinamide + alpha-D-Ribose 1-phosphate (R02294, EC 2.4.2.1). Catalysed by purine-nucleoside phosphorylase: PNP.
Nicotinamide-beta-riboside <=> Nicotinamide D-ribonucleotide. Nicotinamide D-ribonucleotide + H2O <=> Nicotinamide-beta-riboside + Orthophosphate (R02323, EC 3.1.3.5). Catalysed by 5'-nucleotidase: NT5C, NT5M, NT5C1A, NT5DC4, NT5C1B, NT5C2; 5'-nucleotidase: NT5E.
Nicotinamide D-ribonucleotide <=> NAD+. NAD+ + H2O <=> AMP + Nicotinamide D-ribonucleotide (R00103, EC 3.6.1.22, 3.6.1.9). Catalysed by ectonucleotide pyrophosphatase/phosphodiesterase family member 1/3: ENPP1, ENPP3; NAD+ diphosphatase: NUDT12, NUDT13.
Nicotinamide D-ribonucleotide <=> NAD+. ATP + Nicotinamide D-ribonucleotide <=> Diphosphate + NAD+ (R00137, EC 2.7.7.1, 2.7.7.18). Catalysed by nicotinamide mononucleotide adenylyltransferase: NMNAT3, NMNAT1, NMNAT2.
Nicotinamide D-ribonucleotide <=> Nicotinamide. Nicotinamide D-ribonucleotide + Diphosphate <=> Nicotinamide + 5-Phospho-alpha-D-ribose 1-diphosphate (R01271, EC 2.4.2.12). Catalysed by nicotinamide phosphoribosyltransferase: NAMPT (132430925).
Nicotinamide-beta-riboside <=> Nicotinamide D-ribonucleotide. ATP + Nicotinamide-beta-riboside <=> ADP + Nicotinamide D-ribonucleotide (R02324, EC 2.7.1.22). Catalysed by nicotinamide/nicotinate riboside kinase: NMRK2, NMRK1.
Bilirubin <=> Bilirubin beta-diglucuronide. 2 UDP-glucuronate + Bilirubin <=> 2 UDP + Bilirubin beta-diglucuronide (R02389, EC 2.4.1.17). Catalysed by glucuronosyltransferase: 132425935, 132428285, 132428286, 138414088.
Bilirubin <=> Biliverdin. Bilirubin + NAD+ <=> Biliverdin + NADH + H+ (R02391, EC 1.3.1.24). Catalysed by biliverdin reductase: BLVRA (132430890); biliverdin reductase / flavin reductase: BLVRB (132415876).
Bilirubin <=> Biliverdin. Bilirubin + NADP+ <=> Biliverdin + NADPH + H+ (R02393, EC 1.3.1.24). Catalysed by biliverdin reductase: BLVRA; biliverdin reductase / flavin reductase: BLVRB.
Cysteamine <=> Hypotaurine. Cysteamine + Oxygen <=> Hypotaurine (R02467, EC 1.13.11.19). Catalysed by cysteamine dioxygenase: ADO (132439998).
Deoxycytidine <=> Deoxyuridine. Deoxycytidine + H2O <=> Deoxyuridine + Ammonia (R02485, EC 3.5.4.5). Catalysed by cytidine deaminase: CDA; cytidine deaminase: CDADC1.
Deoxyuridine <=> dUMP. ATP + Deoxyuridine <=> ADP + dUMP (R02099, EC 2.7.1.21). Catalysed by thymidine kinase: TK1, TK2.
Deoxyuridine <=> dUMP. dUMP + H2O <=> Deoxyuridine + Orthophosphate (R02102, EC 3.1.3.5, 3.1.3.89). Catalysed by 5'-nucleotidase: NT5C, NT5M, NT5C1A, NT5DC4, NT5C1B, NT5C2; 5'-deoxynucleotidase: HDDC2; 5'-nucleotidase: NT5E.
Deoxyuridine <=> Uracil. Deoxyuridine + Orthophosphate <=> Uracil + 2-Deoxy-D-ribose 1-phosphate (R02484, EC 2.4.2.3, 2.4.2.1). Catalysed by uridine phosphorylase: UPP2, UPP1; purine-nucleoside phosphorylase: PNP.
(R)-Lactaldehyde <=> Methylglyoxal. (R)-Lactaldehyde + NAD+ <=> Methylglyoxal + NADH + H+ (R02527, EC 1.1.1.79). Catalysed by glyoxylate/hydroxypyruvate reductase: GRHPR.
(R)-S-Lactoylglutathione <=> Methylglyoxal. (R)-S-Lactoylglutathione <=> Glutathione + Methylglyoxal (R02530, EC 4.4.1.5). Catalysed by lactoylglutathione lyase: GLO1 (132432030).
Prostaglandin F2alpha <=> Prostaglandin E2. Prostaglandin F2alpha + NADP+ <=> Prostaglandin E2 + NADPH + H+ (R02581, EC 1.1.1.184, 1.1.1.189). Catalysed by carbonyl reductase 1: 132424563; carbonyl reductase 2: 132414934; carbonyl reductase 3: 132423960.
Prostaglandin E2 <=> Prostaglandin H2. Prostaglandin H2 <=> Prostaglandin E2 (R02265, EC 5.3.99.3). Catalysed by microsomal prostaglandin-E synthase 2: PTGES2 (132427039); microsomal prostaglandin-E synthase 1: PTGES (132426487); cytosolic prostaglandin-E synthase: PTGES3 (132433795).
N-Trimethyl-2-aminoethylphosphonate <=> CMP-N-trimethyl-2-aminoethylphosphonate. CTP + N-Trimethyl-2-aminoethylphosphonate <=> Diphosphate + CMP-N-trimethyl-2-aminoethylphosphonate (R02590, EC 2.7.7.15). Catalysed by choline-phosphate cytidylyltransferase: PCYT1B, PCYT1A.
CMP-N-trimethyl-2-aminoethylphosphonate <=> Diacylglyceryl-N-trimethyl-2-aminoethylphosphonate. CMP-N-trimethyl-2-aminoethylphosphonate + 1,2-Diacyl-sn-glycerol <=> CMP + Diacylglyceryl-N-trimethyl-2-aminoethylphosphonate (R04922, EC 2.7.8.2). Catalysed by diacylglycerol cholinephosphotransferase: CHPT1; choline/ethanolamine phosphotransferase: CEPT1.
beta-D-Fructose 2,6-bisphosphate <=> beta-D-Fructose 6-phosphate. beta-D-Fructose 2,6-bisphosphate + H2O <=> beta-D-Fructose 6-phosphate + Orthophosphate (R02731, EC 3.1.3.46). Catalysed by 6-phosphofructo-2-kinase / fructose-2,6-biphosphatase 3: PFKFB3 (132421015); fructose-2,6-bisphosphatase: TIGAR (132433425).
beta-D-Fructose 6-phosphate <=> alpha-D-Glucose 6-phosphate. alpha-D-Glucose 6-phosphate <=> beta-D-Fructose 6-phosphate (R02740, EC 5.3.1.9). Catalysed by glucose-6-phosphate isomerase: GPI.
